One subsystem of blankName (saracardoso/Metabolic_Models), a genome-scale metabolic model of Homo sapiens: 3 reactions and 2 genes.

1. MAR08613
   2 aquacob(III)alamin + NADH => 2 cob(II)alamin + H+ + 2 H2O + NAD+  (cytosol)
   Rhea 24474, 24472; KEGG R00097; MetaNetX MNXR96475

2. MAR08615, EC 2.5.1.17
   cob(II)alamin + NADH <=> cob(I)alamin + H+ + NAD+  (mitochondria)
   Genes: MMAB or MMAA
   KEGG R01492; MetaNetX MNXR106387

3. MAR08616, EC 2.5.1.17
   ATP + cob(I)alamin + H+ <=> cobamide-coenzyme + triphosphate  (mitochondria)
   Genes: MMAB or MMAA
   KEGG R01492; MetaNetX MNXR96476

Subsystem: Vitamin B12 metabolism